One subsystem of Model Exported from COBRA Toolbox (emilpaulitz/PCM), a genome-scale metabolic model of an organism or community that the file does not name: 11 reactions and 32 genes.

- NADP+ + Malate -> NADPH + CO2, carbon dioxide + Pyruvate in the chloroplast. (S)-Malate:NADP+ oxidoreductase(oxaloacetate-decarboxylating) (EC 1.1.1.40), encoded by LOC104423077 or LOC104449917 or lcl_NC_052614.1_prot_XP_010047290.2_484.
- H2O, water + Adenosine 5-triphosphate + Pyruvate -> Orthophosphate + Adenosine 5-monophosphate + Phosphoenolpyruvate + 2 H+, proton in the chloroplast. ATP:pyruvate,water phosphotransferase (EC 2.7.9.2), encoded by GRMZM2G412611_T01.CDS. Evidence and GPR from Uniprot or BRENDA
- 2-Phosphoglycerate <-> H2O, water + Phosphoenolpyruvate in the chloroplast. 2-phospho-D-glycerate hydro-lyase (phosphoenolpyruvate-forming) (EC 4.2.1.11), encoded by LOC104421210 or lcl_NC_052613.1_prot_XP_010031396.2_755.
- H2O, water + Fructose 1,6-bisphosphate -> Orthophosphate + 2 H+, proton + D-Fructose 6-phosphate in the chloroplast. D-Fructose-1,6-bisphosphate 1-phosphohydrolase (EC 3.1.3.11), encoded by LOC104433100 or LOC104433102 or lcl_NC_052612.1_prot_XP_010044046.1_1375.
- NAD+ + Malate <-> NADH + Oxaloacetate + H+, proton in the chloroplast. (S)-malate:NAD+ oxidoreductase (EC 1.1.1.37), encoded by LOC104419791 or lcl_NC_052613.1_prot_XP_010029870.2_563 or lcl_NC_052613.1_prot_XP_010029878.2_564.
- NAD+ + Orthophosphate + Glyceraldehyde 3-phosphate <-> NADH + H+, proton + 3-Phospho-D-glyceroyl phosphate in the chloroplast. D-glyceraldehyde-3-phosphate:NAD+ oxidoreductase (phosphorylating) (EC 1.2.1.12, 1.2.1.59), encoded by LOC104451034.
- Fructose 1,6-bisphosphate <-> 4 H+, proton + Dihydroxyacetone phosphate + Glyceraldehyde 3-phosphate in the chloroplast. D-fructose-1,6-bisphosphate D-glyceraldehyde-3-phosphate-lyase (glycerone-phosphate-forming) (EC 4.1.2.13), encoded by LOC104418880 or LOC104433167 or LOC104453379 or lcl_NC_052613.1_prot_XP_010044133.2_3531 or lcl_NC_052618.1_prot_XP_010066215.2_1634 or lcl_NC_052620.1_prot_XP_010028648.1_1532.
- Glyceraldehyde 3-phosphate <-> Dihydroxyacetone phosphate in the chloroplast. D-glyceraldehyde-3-phosphate aldose-ketose-isomerase (EC 5.3.1.1), encoded by LOC104418911 or lcl_NC_052620.1_prot_XP_010028689.1_1573.
- Adenosine 5-triphosphate + 3-Phosphoglycerate <-> Adenosine 5-diphosphate + 3-Phospho-D-glyceroyl phosphate in the chloroplast. ATP:3-phospho-D-glycerate 1-phosphotransferase (EC 2.7.2.3), encoded by LOC104448686 or lcl_NC_052617.1_prot_XP_010060861.1_1348 or lcl_NC_052617.1_prot_XP_010064085.2_5024.
- alpha-D-Glucose 6-phosphate <-> D-Fructose 6-phosphate in the chloroplast. alpha-D-Glucose 6-phosphate ketol-isomerase (EC 5.3.1.9), encoded by LOC104449168 or lcl_NC_052622.1_prot_XP_010061514.2_3053.
- 2-Phosphoglycerate <-> 3-Phosphoglycerate in the chloroplast. D-phosphoglycerate 2,3-phosphomutase (EC 5.4.2.11, 5.4.2.12), encoded by LOC104448078 or LOC104449387 or lcl_NC_052617.1_prot_XP_010061820.2_2471 or lcl_NC_052617.1_prot_XP_010061821.2_2472 or lcl_NC_052617.1_prot_XP_010061825.2_2470 or lcl_NC_052622.1_prot_XP_010060165.2_3072.

Subsystem: MetaCyc:gluconeogenesis I